Pentose phosphate pathway in an organism or community that the file does not name
Subsystem of Model Exported from COBRA Toolbox (emilpaulitz/PCM), a genome-scale metabolic model of an organism or community that the file does not name. It holds 14 reactions and 8 genes.

- H2O, water + Glucono-delta-lactone-6-phosphate => H+, proton + 6-Phospho-D-gluconate in the chloroplast. 6-Phosphogluconolactonase (EC 3.1.1.31), encoded by ATShahdara_5G31210. KEGG R02035.
- Adenosine 5-triphosphate + H+, proton + D-Fructose 6-phosphate => Adenosine 5-diphosphate + Fructose 1,6-bisphosphate in the chloroplast. ATP:D-fructose-6-phosphate 1-phosphotransferase (EC 2.7.1.11), encoded by ATShahdara_2G21640.
- Adenosine 5-diphosphate + 2-Deoxy-D-ribose 5-phosphate => Adenosine 5-triphosphate + H+, proton + Deoxyribose in the chloroplast. ATP:2-deoxy-D-ribose 5-phosphotransferase, encoded by ATShahdara_1G25870. Imported from aragem model, gpr from Uniprot
- Adenosine 5-triphosphate + H+, proton + D-Fructose 6-phosphate => Adenosine 5-diphosphate + Fructose 1,6-bisphosphate in the chloroplast. ATP:D-fructose-6-phosphate 1-phosphotransferase (EC 2.7.1.11), encoded by ATShahdara_5G60170.
- Adenosine 5-triphosphate + D-Gluconic acid => Adenosine 5-diphosphate + 2 H+, proton + 6-Phospho-D-gluconate in the chloroplast. ATP:D-gluconate 6-phosphotransferase, no gene assigned. Evidence and GPR from Uniprot or BRENDA
- 2 H+, proton + D-Ribose 5-phosphate => alpha-D-Ribose 1-phosphate in the chloroplast. D-Ribose 1,5-phosphomutase (reversible), encoded by ATShahdara_5G50650.
- alpha-D-Ribose 1-phosphate => 2 H+, proton + D-Ribose 5-phosphate in the chloroplast. D-Ribose 1,5-phosphomutase, encoded by ATShahdara_5G50650.
- beta-D-Glucose + Nicotinamide adenine dinucleotide => Nicotinamide adenine dinucleotide - reduced + H+, proton + D-Glucono-1,5-lactone in the chloroplast. beta-D-glucose:NAD+ 1-oxoreductase, encoded by ATShahdara_1G32530. Evidence and GPR from Uniprot or BRENDA
- H2O, water + D-Glucono-1,5-lactone => D-Gluconic acid in the chloroplast. D-glucono-1,5-lactone lactonohydrolase, no gene assigned. Evidence and GPR from Uniprot or BRENDA
- beta-D-Glucose + Nicotinamide adenine dinucleotide => Nicotinamide adenine dinucleotide - reduced + H+, proton + D-Glucono-1,5-lactone in the chloroplast. beta-D-glucose:NAD+ 1-oxoreductase, encoded by ATShahdara_5G20950. Evidence and GPR from Uniprot or BRENDA
- beta-D-Glucose + Nicotinamide adenine dinucleotide => Nicotinamide adenine dinucleotide - reduced + H+, proton + D-Glucono-1,5-lactone in the chloroplast. beta-D-glucose:NAD+ 1-oxoreductase, encoded by ATShahdara_5G36050. Evidence and GPR from Uniprot or BRENDA
- Nicotinamide adenine dinucleotide phosphate + beta-D-Glucose => Nicotinamide adenine dinucleotide phosphate - reduced + H+, proton + D-Glucono-1,5-lactone in the chloroplast. beta-D-glucose:NADP+ 1-oxoreductase, encoded by ATShahdara_1G32530. Evidence and GPR from Uniprot or BRENDA
- Nicotinamide adenine dinucleotide phosphate + beta-D-Glucose => Nicotinamide adenine dinucleotide phosphate - reduced + H+, proton + D-Glucono-1,5-lactone in the chloroplast. beta-D-glucose:NADP+ 1-oxoreductase, encoded by ATShahdara_5G20950. Evidence and GPR from Uniprot or BRENDA
- Nicotinamide adenine dinucleotide phosphate + beta-D-Glucose => Nicotinamide adenine dinucleotide phosphate - reduced + H+, proton + D-Glucono-1,5-lactone in the chloroplast. beta-D-glucose:NADP+ 1-oxoreductase, encoded by ATShahdara_5G36050. Evidence and GPR from Uniprot or BRENDA

Genes: ATShahdara_5G31210, ATShahdara_2G21640, ATShahdara_5G60170, ATShahdara_5G50650, ATShahdara_1G32530, ATShahdara_5G20950, ATShahdara_5G36050, ATShahdara_1G25870